One subsystem of Geobacter metallireducens GS-15 (matthiaskoenig/cy3sbml), a genome-scale metabolic model of Geobacter metallireducens GS-15: 20 reactions.
The model file names no subsystems; reactions are grouped by the subsystem or pathway that their identifiers have in BiGG, VMH, KEGG or MetaCyc, so a group may be only a fragment of its pathway.

- L-Aspartate + GTP + IMP => N6-(1,2-Dicarboxyethyl)-AMP + Phosphate + 2 H+ + GDP in the cytosol. adenylosuccinate synthase (EC 6.3.4.4), no gene assigned.
- N6-(1,2-Dicarboxyethyl)-AMP => Fumarate + AMP in the cytosol. adenylsuccinate lyase (EC 4.3.2.2), no gene assigned.
- Carbamoyl phosphate + L-Aspartate => Phosphate + H+ + N-Carbamoyl-L-aspartate in the cytosol. aspartate carbamoyltransferase (EC 2.1.3.2), no gene assigned.
- H2O + (S)-Dihydroorotate <=> H+ + N-Carbamoyl-L-aspartate in the cytosol. dihydroorotase (EC 3.5.2.3), no gene assigned.
- H2O + UTP + ATP + L-Glutamine => L-Glutamate + Phosphate + CTP + 2 H+ + ADP in the cytosol. CTP synthase (glutamine) (EC 6.3.4.2), no gene assigned.
- (S)-Dihydroorotate + Menaquinone 8 => Orotate + Menaquinol 8 in the cytosol. dihydroorotic acid (menaquinone-8), no gene assigned.
- Diphosphate + Orotidine 5'-phosphate <=> 5-Phospho-alpha-D-ribose 1-diphosphate + Orotate in the cytosol. orotate phosphoribosyltransferase (EC 2.4.2.10), no gene assigned.
- 5-Phospho-alpha-D-ribose 1-diphosphate + H2O + L-Glutamine => L-Glutamate + Diphosphate + 5-Phospho-beta-D-ribosylamine in the cytosol. glutamine phosphoribosyldiphosphate amidotransferase (EC 2.4.2.14), no gene assigned.
- ATP + 5-Phospho-beta-D-ribosylamine + Glycine => H+ + N1-(5-Phospho-D-ribosyl)glycinamide + ADP + Phosphate in the cytosol. phosphoribosylglycinamide synthase (EC 6.3.4.13), no gene assigned.
- N1-(5-Phospho-D-ribosyl)glycinamide + 10-Formyltetrahydrofolate <=> H+ + N2-Formyl-N1-(5-phospho-D-ribosyl)glycinamide + 5,6,7,8-Tetrahydrofolate in the cytosol. phosphoribosylglycinamide formyltransferase (EC 2.1.2.2), no gene assigned.
- H2O + ATP + L-Glutamine + N2-Formyl-N1-(5-phospho-D-ribosyl)glycinamide => L-Glutamate + Phosphate + H+ + ADP + 2-(Formamido)-N1-(5-phospho-D-ribosyl)acetamidine in the cytosol. phosphoribosylformylglycinamidine synthase (EC 6.3.5.3), no gene assigned.
- 2-(Formamido)-N1-(5-phospho-D-ribosyl)acetamidine + ATP => Phosphate + 2 H+ + ADP + 5-amino-1-(5-phospho-D-ribosyl)imidazole in the cytosol. phosphoribosylaminoimidazole synthase (EC 6.3.3.1), no gene assigned.
- 5-Amino-1-(5-Phospho-D-ribosyl)imidazole-4-carboxamide + 10-Formyltetrahydrofolate <=> 5-Formamido-1-(5-phospho-D-ribosyl)imidazole-4-carboxamide + 5,6,7,8-Tetrahydrofolate in the cytosol. phosphoribosylaminoimidazolecarboxamide formyltransferase (EC 2.1.2.3), no gene assigned.
- H2O + IMP <=> 5-Formamido-1-(5-phospho-D-ribosyl)imidazole-4-carboxamide in the cytosol. IMP cyclohydrolase (EC 2.1.2.3, 3.5.4.10), no gene assigned.
- ATP + N1-(5-Phospho-D-ribosyl)glycinamide + Formate => Phosphate + H+ + ADP + N2-Formyl-N1-(5-phospho-D-ribosyl)glycinamide in the cytosol. GAR transformylase-T (EC 2.1.2, 2.1.2.-), no gene assigned.
- H2O + NAD+ + IMP => Xanthosine 5'-phosphate + H+ + NADH in the cytosol. IMP dehydrogenase (EC 1.1.1.205), no gene assigned.
- H2O + Xanthosine 5'-phosphate + ATP + L-Glutamine => Diphosphate + GMP + 2 H+ + L-Glutamate + AMP in the cytosol. GMP synthase (EC 6.3.5.2), no gene assigned.
- H+ + Orotidine 5'-phosphate => CO2 + UMP in the cytosol. orotidine-5'-phosphate decarboxylase (EC 4.1.1.23), no gene assigned.
- 5-amino-1-(5-phospho-D-ribosyl)imidazole-4-carboxylate + L-Aspartate + ATP <=> Phosphate + H+ + ADP + (S)-2-[5-Amino-1-(5-phospho-D-ribosyl)imidazole-4-carboxamido]succinate in the cytosol. phosphoribosylaminoimidazolesuccinocarboxamide synthase (EC 6.3.2.6), no gene assigned.
- (S)-2-[5-Amino-1-(5-phospho-D-ribosyl)imidazole-4-carboxamido]succinate => Fumarate + 5-Amino-1-(5-Phospho-D-ribosyl)imidazole-4-carboxamide in the cytosol. adenylosuccinate lyase (EC 4.3.2.2), no gene assigned.

Subsystem: Purine and Pyrimidine Biosynthesis